Pentose and glucuronate interconversions - Bacillus cereus G9842
KEGG pathway bcg00040
Organism: Bacillus cereus G9842 (Prokaryotes > Bacteria > Bacilli > Bacillus)
Derived from the reference map by orthology, which does not show that the pathway is active here.
Class: Metabolism > Carbohydrate metabolism

[Reactions]
UDP-glucose <=> UDP-glucuronate. UDP-glucose + H2O + 2 NAD+ <=> UDP-glucuronate + 2 NADH + 2 H+ (R00286, EC 1.1.1.22). Catalysed by UDPglucose 6-dehydrogenase: ugd (BCG9842_B5638).
D-Glucose 1-phosphate => UDP-glucose. UTP + D-Glucose 1-phosphate <=> Diphosphate + UDP-glucose (R00289, EC 2.7.7.9). Catalysed by UTP--glucose-1-phosphate uridylyltransferase: galU (BCG9842_B5556), gtaB (BCG9842_B0184).
D-Ribulose 5-phosphate <=> D-Xylulose 5-phosphate (R01529, EC 5.1.3.1). Catalysed by ribulose-phosphate 3-epimerase: rpe (BCG9842_B1284).
D-Ribulose 1-phosphate <=> Glycerone phosphate + Glycolaldehyde (R12696, EC 4.1.2.17). Catalysed by L-fuculose-phosphate aldolase: BCG9842_B4923.
L-Ribulose 5-phosphate <=> L-Xylulose 5-phosphate (R03244, EC 5.1.3.22). Catalysed by L-ribulose-5-phosphate 3-epimerase: BCG9842_B3194.
